AGORA2 Helicobacter pylori GAM42Ai: Tetrahydrobiopterin metabolism
Organism: Helicobacter pylori GAM42Ai
3 reactions and 2 genes.
Reactions are grouped by the subsystem they have in other AGORA2 strains.

1. 6, 7-Dihydropteridine Reductase, EC 1.5.1.34
   6,7-dihydrobiopterin + H+ + NADH → NAD+ + 5,6,7,8-tetrahydrobiopterin  (cytoplasm)
   Genes: HMPREF1424_RS06485
   MetaNetX MNXR97436

2. GTP Cyclohydrolase I, EC 3.5.4.16
   GTP + H2O → 7,8-dihydroneopterin 3-triphosphate(4-) + Formate + H+  (cytoplasm)
   Genes: 1159052.3.5_1.peg
   Rhea 17476; KEGG R00424; MetaNetX MNXR100453

3. NADPH:6, 7-Dihydropteridine Oxidoreductase Ec:1.5.1.34
   6,7-dihydrobiopterin + H+ + NADPH → NADP+ + 5,6,7,8-tetrahydrobiopterin  (cytoplasm)
   Genes: HMPREF1424_RS06485
   MetaNetX MNXR105334

Genes: HMPREF1424_RS06485, 1159052.3.5_1.peg